Metabolic pathways - Augochlora pura (part 2 of 3)
KEGG pathway apur01100
Organism: Augochlora pura (Eukaryotes > Animals > Insects > Hymenoptera)
Derived from the reference map by orthology, which does not show that the pathway is active here.
Only part of this genome's gene assignments is listed here.

Further reactions
  But-2-enoyl-[acyl-carrier protein] <=> Butyryl-[acp]. Butyryl-[acp] + NADP+ <=> But-2-enoyl-[acyl-carrier protein] + NADPH + H+ (R04430, EC 1.3.1.-). Catalysed by mitochondrial enoyl-[acyl-carrier protein] reductase / trans-2-enoyl-CoA reductase: 144468272.
  Butyryl-[acp] + Malonyl-[acyl-carrier protein] <=> 3-Oxohexanoyl-[acp]. Butyryl-[acp] + Malonyl-[acyl-carrier protein] <=> 3-Oxohexanoyl-[acp] + CO2 + Acyl-carrier protein (R04952, EC 2.3.1.179). Catalysed by 3-oxoacyl-[acyl-carrier-protein] synthase II: 144474221.
  trans-Hex-2-enoyl-[acp] <=> Hexanoyl-[acp]. Hexanoyl-[acp] + NADP+ <=> trans-Hex-2-enoyl-[acp] + NADPH + H+ (R04956, EC 1.3.1.-). Catalysed by mitochondrial enoyl-[acyl-carrier protein] reductase / trans-2-enoyl-CoA reductase: 144468272.
  Hexanoyl-[acp] + Malonyl-[acyl-carrier protein] <=> 3-Oxooctanoyl-[acp]. Hexanoyl-[acp] + Malonyl-[acyl-carrier protein] <=> 3-Oxooctanoyl-[acp] + CO2 + Acyl-carrier protein (R04957, EC 2.3.1.179). Catalysed by 3-oxoacyl-[acyl-carrier-protein] synthase II: 144474221.
  trans-Oct-2-enoyl-[acp] <=> Octanoyl-[acp]. Octanoyl-[acp] + NADP+ <=> trans-Oct-2-enoyl-[acp] + NADPH + H+ (R04959, EC 1.3.1.-). Catalysed by mitochondrial enoyl-[acyl-carrier protein] reductase / trans-2-enoyl-CoA reductase: 144468272.
  Octanoyl-[acp] + Malonyl-[acyl-carrier protein] <=> 3-Oxodecanoyl-[acp]. Octanoyl-[acp] + Malonyl-[acyl-carrier protein] <=> 3-Oxodecanoyl-[acp] + CO2 + Acyl-carrier protein (R04960, EC 2.3.1.179). Catalysed by 3-oxoacyl-[acyl-carrier-protein] synthase II: 144474221.
  trans-Dec-2-enoyl-[acp] <=> Decanoyl-[acp]. Decanoyl-[acp] + NADP+ <=> trans-Dec-2-enoyl-[acp] + NADPH + H+ (R04962, EC 1.3.1.-). Catalysed by mitochondrial enoyl-[acyl-carrier protein] reductase / trans-2-enoyl-CoA reductase: 144468272.
  Decanoyl-[acp] + Malonyl-[acyl-carrier protein] <=> 3-Oxododecanoyl-[acp]. Decanoyl-[acp] + Malonyl-[acyl-carrier protein] <=> 3-Oxododecanoyl-[acp] + CO2 + Acyl-carrier protein (R04963, EC 2.3.1.179). Catalysed by 3-oxoacyl-[acyl-carrier-protein] synthase II: 144474221.
  trans-Dodec-2-enoyl-[acp] <=> Dodecanoyl-[acyl-carrier protein]. Dodecanoyl-[acyl-carrier protein] + NADP+ <=> trans-Dodec-2-enoyl-[acp] + NADPH + H+ (R04725, EC 1.3.1.-). Catalysed by mitochondrial enoyl-[acyl-carrier protein] reductase / trans-2-enoyl-CoA reductase: 144468272.
  Dodecanoyl-[acyl-carrier protein] + Malonyl-[acyl-carrier protein] <=> 3-Oxotetradecanoyl-[acp]. Dodecanoyl-[acyl-carrier protein] + Malonyl-[acyl-carrier protein] <=> 3-Oxotetradecanoyl-[acp] + CO2 + Acyl-carrier protein (R04726, EC 2.3.1.179). Catalysed by 3-oxoacyl-[acyl-carrier-protein] synthase II: 144474221.
  trans-Tetradec-2-enoyl-[acp] <=> Tetradecanoyl-[acp]. Tetradecanoyl-[acp] + NADP+ <=> trans-Tetradec-2-enoyl-[acp] + NADPH + H+ (R04967, EC 1.3.1.-). Catalysed by mitochondrial enoyl-[acyl-carrier protein] reductase / trans-2-enoyl-CoA reductase: 144468272.
  Tetradecanoyl-[acp] + Malonyl-[acyl-carrier protein] <=> 3-Oxohexadecanoyl-[acp]. Tetradecanoyl-[acp] + Malonyl-[acyl-carrier protein] <=> 3-Oxohexadecanoyl-[acp] + CO2 + Acyl-carrier protein (R04968, EC 2.3.1.179). Catalysed by 3-oxoacyl-[acyl-carrier-protein] synthase II: 144474221.
  trans-Hexadec-2-enoyl-[acp] <=> Hexadecanoyl-[acp]. Hexadecanoyl-[acp] + NADP+ <=> trans-Hexadec-2-enoyl-[acp] + NADPH + H+ (R04970, EC 1.3.1.-). Catalysed by mitochondrial enoyl-[acyl-carrier protein] reductase / trans-2-enoyl-CoA reductase: 144468272.
  3alpha,7alpha,12alpha-Trihydroxy-5beta-24-oxocholestanoyl-CoA <=> Choloyl-CoA. Propanoyl-CoA + Choloyl-CoA <=> CoA + 3alpha,7alpha,12alpha-Trihydroxy-5beta-24-oxocholestanoyl-CoA (R03719, EC 2.3.1.176). Catalysed by sterol carrier protein 2: Scpx.
  3alpha,7alpha-Dihydroxy-5beta-24-oxocholestanoyl-CoA <=> Chenodeoxycholoyl-CoA. Propanoyl-CoA + Chenodeoxycholoyl-CoA <=> CoA + 3alpha,7alpha-Dihydroxy-5beta-24-oxocholestanoyl-CoA (R04811, EC 2.3.1.176). Catalysed by sterol carrier protein 2: Scpx.
  trans-Hex-2-enoyl-CoA <=> Hexanoyl-CoA. trans-Hex-2-enoyl-CoA + NADPH + H+ <=> Hexanoyl-CoA + NADP+ (R06985, EC 1.3.1.38). Catalysed by mitochondrial enoyl-[acyl-carrier protein] reductase / trans-2-enoyl-CoA reductase: 144468272.
  trans-Oct-2-enoyl-CoA <=> Octanoyl-CoA. Octanoyl-CoA + NADP+ <=> trans-Oct-2-enoyl-CoA + NADPH + H+ (R03776, EC 1.3.1.38). Catalysed by mitochondrial enoyl-[acyl-carrier protein] reductase / trans-2-enoyl-CoA reductase: 144468272.
  trans-Dec-2-enoyl-CoA <=> Decanoyl-CoA. Decanoyl-CoA + NADP+ <=> trans-Dec-2-enoyl-CoA + NADPH + H+ (R04753, EC 1.3.1.38). Catalysed by mitochondrial enoyl-[acyl-carrier protein] reductase / trans-2-enoyl-CoA reductase: 144468272.
  2-trans-Dodecenoyl-CoA <=> Lauroyl-CoA. Lauroyl-CoA + NADP+ <=> 2-trans-Dodecenoyl-CoA + NADPH + H+ (R03856, EC 1.3.1.38). Catalysed by mitochondrial enoyl-[acyl-carrier protein] reductase / trans-2-enoyl-CoA reductase: 144468272.
  trans-Tetradec-2-enoyl-CoA <=> Tetradecanoyl-CoA. Tetradecanoyl-CoA + NADP+ <=> trans-Tetradec-2-enoyl-CoA + NADPH + H+ (R03989, EC 1.3.1.38). Catalysed by mitochondrial enoyl-[acyl-carrier protein] reductase / trans-2-enoyl-CoA reductase: 144468272.
  trans-Hexadec-2-enoyl-CoA <=> Palmitoyl-CoA. Palmitoyl-CoA + NADP+ <=> trans-Hexadec-2-enoyl-CoA + NADPH + H+ (R01278, EC 1.3.1.38). Catalysed by mitochondrial enoyl-[acyl-carrier protein] reductase / trans-2-enoyl-CoA reductase: 144468272.
  Acetyl-CoA <=> Malonyl-CoA. ATP + Acetyl-CoA + HCO3- <=> ADP + Orthophosphate + Malonyl-CoA (R00742, EC 6.4.1.2). Catalysed by acetyl-CoA carboxylase / biotin carboxylase 1: Acc (144477367).
  OPC8-CoA <=> trans-2-Enoyl-OPC8-CoA. OPC8-CoA + FAD <=> trans-2-Enoyl-OPC8-CoA + FADH2 (R07888, EC 1.3.3.6). Catalysed by acyl-CoA oxidase: 144467997.
  OPC6-CoA <=> trans-2-Enoyl-OPC6-CoA. OPC6-CoA + FAD <=> trans-2-Enoyl-OPC6-CoA + FADH2 (R07892, EC 1.3.3.6). Catalysed by acyl-CoA oxidase: 144467997.
  OPC4-CoA <=> trans-2-Enoyl-OPC4-CoA. OPC4-CoA + FAD <=> trans-2-Enoyl-OPC4-CoA + FADH2 (R07896, EC 1.3.3.6). Catalysed by acyl-CoA oxidase: 144467997.
  (GlcNAc)2 (Man)1 (PP-Dol)1 <=> (GlcNAc)2 (Man)2 (PP-Dol)1. GDP-D-mannose + G00003 <=> GDP + G00004 (R05973, EC 2.4.1.132). Catalysed by alpha-1,3/alpha-1,6-mannosyltransferase: Alg2 (144468986).
  (GlcNAc)2 (Man)2 (PP-Dol)1 <=> (GlcNAc)2 (Man)3 (PP-Dol)1. GDP-D-mannose + G00004 <=> GDP + G00005 (R06238, EC 2.4.1.257). Catalysed by alpha-1,3/alpha-1,6-mannosyltransferase: Alg2.
  (GlcNAc)2 (Man)3 (PP-Dol)1 <=> (GlcNAc)2 (Man)4 (PP-Dol)1. G00005 + GDP-D-mannose <=> G10526 + GDP (R06127, EC 2.4.1.131). Catalysed by alpha-1,2-mannosyltransferase: Alg11 (144477077).
  (GlcNAc)2 (Man)4 (PP-Dol)1 <=> (GlcNAc)2 (Man)5 (PP-Dol)1. G10526 + GDP-D-mannose <=> G00006 + GDP (R06128, EC 2.4.1.131). Catalysed by alpha-1,2-mannosyltransferase: Alg11.
  (GlcNAc)2 (Man)6 (PP-Dol)1 <=> (GlcNAc)2 (Man)7 (PP-Dol)1. Dolichyl phosphate D-mannose + G10595 <=> Dolichyl phosphate + G10596 (R06259, EC 2.4.1.259). Catalysed by alpha-1,2-mannosyltransferase: Alg9 (144468844).
  (GlcNAc)2 (Man)8 (PP-Dol)1 <=> (GlcNAc)2 (Man)9 (PP-Dol)1. Dolichyl phosphate D-mannose + G10597 <=> Dolichyl phosphate + G00007 (R06261, EC 2.4.1.261). Catalysed by alpha-1,2-mannosyltransferase: Alg9.
  Pyruvate <=> Oxaloacetate. ATP + Pyruvate + HCO3- <=> ADP + Orthophosphate + Oxaloacetate (R00344, EC 6.4.1.1). Catalysed by pyruvate carboxylase: Pcb (144470265).
  Citrate <=> Acetyl-CoA. ATP + Citrate + CoA <=> ADP + Orthophosphate + Acetyl-CoA + Oxaloacetate (R00352, EC 2.3.3.8). Catalysed by ATP citrate (pro-S)-lyase: Atpcl (144468481).
  2-Oxoglutarate <=> L-Glutamate. L-Glutamate + NADP+ + H2O <=> 2-Oxoglutarate + Ammonia + NADPH + H+ (R00248, EC 1.4.1.3). Catalysed by glutamate dehydrogenase (NAD(P)+): Gdh (144468497).
  D-Erythrose 4-phosphate + Glycerone phosphate <=> Sedoheptulose 1,7-bisphosphate. Sedoheptulose 1,7-bisphosphate <=> Glycerone phosphate + D-Erythrose 4-phosphate (R01829, EC 4.1.2.13). Catalysed by fructose-bisphosphate aldolase, class I: Ald1.
  D-Ribose 5-phosphate <=> D-Ribulose 5-phosphate (R01056, EC 5.3.1.6). Catalysed by ribose 5-phosphate isomerase A: Rpi (144468195).
  S-Adenosyl-L-methionine <=> S-Adenosylmethioninamine. S-Adenosyl-L-methionine + H+ <=> S-Adenosylmethioninamine + CO2 (R00178, EC 4.1.1.50). Catalysed by S-adenosylmethionine decarboxylase: Samdc (144471144).
  S-Methyl-5-thio-D-ribose 1-phosphate <=> S-Methyl-5-thio-D-ribulose 1-phosphate (R04420, EC 5.3.1.23). Catalysed by methylthioribose-1-phosphate isomerase: 144471520.
  4-Methylthio-2-oxobutanoic acid <=> L-Methionine. 4-Methylthio-2-oxobutanoic acid + L-Glutamate <=> L-Methionine + 2-Oxoglutarate (R07396, EC 2.6.1.5). Catalysed by tyrosine aminotransferase: Tat.
  (GalNAc)1 (GlcNAc)1 (Man)1 (Rib-ol)1 (P)2 (Ser/Thr)1 <=> (GalNAc)1 (GlcNAc)1 (Man)1 (Rib-ol)2 (P)3 (Ser/Thr)1. G13093 + CDP-ribitol <=> G13094 + CMP (R12295, EC 2.7.8.-). Catalysed by fukutin-related protein: 144477050.
  (GalNAc)1 (GlcA)1 (GlcNAc)1 (Man)1 (Rib-ol)2 (Xyl)1 (P)3 (Ser/Thr)1 <=> (GalNAc)1 (GlcA)1 (GlcNAc)1 (Man)1 (Rib-ol)2 (Xyl)2 (P)3 (Ser/Thr)1. G13096 + UDP-D-xylose <=> G13097 + UDP (R12297, EC 2.4.2.-). Catalysed by glycosyltransferase-like protein LARGE: 144478344.
  (GalNAc)1 (GlcA)1 (GlcNAc)1 (Man)1 (Rib-ol)2 (Xyl)2 (P)3 (Ser/Thr)1 <=> (GalNAc)1 (GlcA)2 (GlcNAc)1 (Man)1 (Rib-ol)2 (Xyl)2 (P)3 (Ser/Thr)1. G13097 + UDP-D-glucuronate <=> G13098 + UDP (R12298, EC 2.4.1.-). Catalysed by glycosyltransferase-like protein LARGE: 144478344.
  5-Aminolevulinate <=> Porphobilinogen. 2 5-Aminolevulinate <=> Porphobilinogen + 2 H2O (R00036, EC 4.2.1.24). Catalysed by porphobilinogen synthase: Pbgs (144474521).
  Porphobilinogen <=> Hydroxymethylbilane. 4 Porphobilinogen + H2O <=> Hydroxymethylbilane + 4 Ammonia (R00084, EC 2.5.1.61). Catalysed by hydroxymethylbilane synthase: L(3)02640 (144475679).
  Uroporphyrinogen III <=> Coproporphyrinogen III. Uroporphyrinogen III <=> Coproporphyrinogen III + 4 CO2 (R03197, EC 4.1.1.37). Catalysed by uroporphyrinogen decarboxylase: Urod (144469228).
  Glycine <=> Ammonia. Glycine + Tetrahydrofolate + NAD+ <=> 5,10-Methylenetetrahydrofolate + Ammonia + CO2 + NADH + H+ (R01221, EC 1.4.1.27). Catalysed by dihydrolipoyl dehydrogenase: 144476989.
  Malonyl-[acp] methyl ester <=> 3-Ketoglutaryl-[acp] methyl ester. Malonyl-[acp] methyl ester + Malonyl-[acyl-carrier protein] <=> 3-Ketoglutaryl-[acp] methyl ester + CO2 + Acyl-carrier protein (R10115, EC 2.3.1.179). Catalysed by 3-oxoacyl-[acyl-carrier-protein] synthase II: 144474221.
  Glutaryl-[acp] methyl ester <=> 3-Ketopimeloyl-[acp] methyl ester. Glutaryl-[acp] methyl ester + Malonyl-[acyl-carrier protein] <=> 3-Ketopimeloyl-[acp] methyl ester + CO2 + Acyl-carrier protein (R10119, EC 2.3.1.179). Catalysed by 3-oxoacyl-[acyl-carrier-protein] synthase II: 144474221.
  Uridine <=> alpha-D-Ribose 1-phosphate. Uridine + Orthophosphate <=> Uracil + alpha-D-Ribose 1-phosphate (R01876, EC 2.4.2.3). Catalysed by uridine phosphorylase: 144474922.
  1-Phosphatidyl-D-myo-inositol <=> (GlcNAc)1 (Ino-P)1. UDP-N-acetyl-D-glucosamine + 1-Phosphatidyl-D-myo-inositol <=> UDP + G00143 (R05916, EC 2.4.1.198). Catalysed by phosphatidylinositol N-acetylglucosaminyltransferase subunit A: Pig-a (144473876).
  (GlcNAc)1 (Ino-P)1 <=> (GlcN)1 (Ino-P)1. G00143 + H2O <=> G00144 + Acetate (R05917, EC 3.5.1.89). Catalysed by N-acetylglucosaminylphosphatidylinositol deacetylase: Pig-l (144475477).
  (GlcN)1 (Ino(acyl)-P)1 (Man)3 (EtN)1 (P)1 <=> (GlcN)1 (Ino(acyl)-P)1 (Man)3 (EtN)2 (P)2. Phosphatidylethanolamine + G00149 <=> 1,2-Diacyl-sn-glycerol + G13044 (R08107, EC 2.7.-.-). Catalysed by GPI ethanolamine phosphate transferase 2/3 subunit F: Pig-f (144469688).
  (GlcN)1 (Ino(acyl)-P)1 (Man)3 (EtN)2 (P)2 <=> (GlcN)1 (Ino(acyl)-P)1 (Man)3 (EtN)3 (P)3. Phosphatidylethanolamine + G13044 <=> 1,2-Diacyl-sn-glycerol + G13152 (R12702, EC 2.7.-.-). Catalysed by GPI ethanolamine phosphate transferase 2/3 subunit F: Pig-f.
  UDP-glucose <=> UDP-glucuronate. UDP-glucose + H2O + 2 NAD+ <=> UDP-glucuronate + 2 NADH + 2 H+ (R00286, EC 1.1.1.22). Catalysed by UDPglucose 6-dehydrogenase: Sgl (144478358).
  beta-D-Glucuronoside <=> D-Glucuronate. H2O + beta-D-Glucuronoside <=> D-Glucuronate + Alcohol (R01478, EC 3.2.1.31). Catalysed by beta-glucuronidase: 144471818.
  L-Gulonate <=> 3-Dehydro-L-gulonate. L-Gulonate + NAD+ <=> 3-Dehydro-L-gulonate + NADH + H+ (R02640, EC 1.1.1.45). Catalysed by L-gulonate 3-dehydrogenase: Had1 (144476887).
  D-Xylulose <=> D-Xylulose 5-phosphate. ATP + D-Xylulose <=> ADP + D-Xylulose 5-phosphate (R01639, EC 2.7.1.17). Catalysed by xylulokinase: 144473668.
  L-Cystathionine <=> L-Homocysteine. L-Cystathionine + H2O <=> L-Homocysteine + Ammonia + Pyruvate (R01286, EC 4.4.1.13). Catalysed by kynurenine---oxoglutarate transaminase / cysteine-S-conjugate beta-lyase / glutamine---phenylpyruvate transaminase: Kyat (144474438).
  (GlcNAc)3 (Man)5 (Asn)1 <=> (GlcNAc)3 (Man)3 (Asn)1. G00013 + 2 H2O <=> G00014 + 2 alpha-D-Mannose (R05984, EC 3.2.1.114). Catalysed by alpha-mannosidase II: Alpha-man-iia (144470458).
  (GlcNAc)4 (Man)3 (Asn)1 <=> (GlcNAc)5 (Man)3 (Asn)1. UDP-N-acetyl-D-glucosamine + G00015 <=> UDP + G00019 (R05986, EC 2.4.1.144). Catalysed by beta-1,4-mannosyl-glycoprotein beta-1,4-N-acetylglucosaminyltransferase: Mgat3 (144473809).
  (GlcNAc)4 (Man)3 (Asn)1 <=> (GlcNAc)5 (Man)3 (Asn)1. UDP-N-acetyl-D-glucosamine + G00015 <=> UDP + G00020 (R05987, EC 2.4.1.145). Catalysed by alpha-1,3-mannosylglycoprotein beta-1,4-N-acetylglucosaminyltransferase A/B: Mgat4a (144472149).
  (GlcNAc)4 (Man)3 (Asn)1 <=> Core fucose. GDP-L-fucose + G00015 <=> GDP + Core fucose (R05988, EC 2.4.1.68). Catalysed by glycoprotein 6-alpha-L-fucosyltransferase: Fuct6 (144471647).
  (GlcA)2 (GlcN)1 (GlcNAc)1 (S)3 <=> (GlcA)2 (GlcN)1 (GlcNAc)1 (S)2. G13036 + H2O <=> G13037 + Sulfate (R07814, EC 3.10.1.1). Catalysed by N-sulfoglucosamine sulfohydrolase: Sgsh (144473424).
  (GlcA)2 (GlcNAc)1 (S)1 <=> (GlcA)1 (GlcNAc)1 (S)1. G13040 + H2O <=> G09660 + D-Glucuronate (R07818, EC 3.2.1.31). Catalysed by beta-glucuronidase: 144471818.
  Deamino-NAD+ <=> NAD+. ATP + Deamino-NAD+ + L-Glutamine + H2O <=> AMP + Diphosphate + NAD+ + L-Glutamate (R00257, EC 6.3.5.1). Catalysed by NAD+ synthase (glutamine-hydrolysing): Nadsyn (144476894).
  2-Polyprenyl-3-methyl-6-methoxy-1,4-benzoquinone <=> 2-Polyprenyl-3-methyl-5-hydroxy-6-methoxy-1,4-benzoquinone. 2-Polyprenyl-3-methyl-6-methoxy-1,4-benzoquinone + NADH + Oxygen <=> 2-Polyprenyl-3-methyl-5-hydroxy-6-methoxy-1,4-benzoquinone + NAD+ + H2O (R13408, EC 1.14.13.253). Catalysed by 3-demethoxyubiquinone 3-hydroxylase (NADH): Coq7 (144469250).
  3-Methylglutaconyl-CoA <=> (S)-3-Hydroxy-3-methylglutaryl-CoA. (S)-3-Hydroxy-3-methylglutaryl-CoA <=> 3-Methylglutaconyl-CoA + H2O (R02085, EC 4.2.1.18). Catalysed by methylglutaconyl-CoA hydratase: 144473471.
  (R)-4'-Phosphopantothenoyl-L-cysteine <=> Pantetheine 4'-phosphate. (R)-4'-Phosphopantothenoyl-L-cysteine <=> Pantetheine 4'-phosphate + CO2 (R03269, EC 4.1.1.36). Catalysed by phosphopantothenoylcysteine decarboxylase: Ppcdc (144471634).
  7,8-Dihydroneopterin 3'-triphosphate <=> 6-Carboxy-5,6,7,8-tetrahydropterin. 7,8-Dihydroneopterin 3'-triphosphate + H2O <=> 6-Carboxy-5,6,7,8-tetrahydropterin + Acetaldehyde + Triphosphate (R09959, EC 4.1.2.50). Catalysed by 6-pyruvoyltetrahydropterin/6-carboxytetrahydropterin synthase: Purple (144475580).
  Acetate <=> Acetyl-CoA. ATP + Acetate + CoA <=> AMP + Diphosphate + Acetyl-CoA (R00235, EC 6.2.1.1). Catalysed by acetyl-CoA synthetase: Accoas (144473132).
  IMP <=> Inosine. IMP + H2O <=> Inosine + Orthophosphate (R01126, EC 3.1.3.5). Catalysed by 5'-nucleotidase: Nt5b.
  AMP <=> Adenosine. AMP + H2O <=> Adenosine + Orthophosphate (R00183, EC 3.1.3.5). Catalysed by 5'-nucleotidase: Nt5b.
  Hypoxanthine <=> Xanthine. Hypoxanthine + NAD+ + H2O <=> Xanthine + NADH + H+ (R01768, EC 1.17.1.4). Catalysed by xanthine dehydrogenase/oxidase: Ry.
  Hypoxanthine <=> Xanthine. Hypoxanthine + Oxygen + H2O <=> Xanthine + Hydrogen peroxide (R01769, EC 1.17.3.2). Catalysed by xanthine dehydrogenase/oxidase: Ry.
  L-Tryptophan <=> Tryptamine. L-Tryptophan <=> Tryptamine + CO2 (R00685, EC 4.1.1.105, 4.1.1.28). Catalysed by aromatic-L-amino-acid/L-tryptophan decarboxylase: Ddc.
  L-Glutamine <=> Carbamoyl phosphate. 2 ATP + L-Glutamine + HCO3- + H2O <=> 2 ADP + Orthophosphate + L-Glutamate + Carbamoyl phosphate (R00575, EC 6.3.5.5). Catalysed by carbamoyl-phosphate synthase / aspartate carbamoyltransferase / dihydroorotase: Rudimentary (144467972).
  Carbamoyl phosphate <=> N-Carbamoyl-L-aspartate. Carbamoyl phosphate + L-Aspartate <=> Orthophosphate + N-Carbamoyl-L-aspartate (R01397, EC 2.1.3.2). Catalysed by carbamoyl-phosphate synthase / aspartate carbamoyltransferase / dihydroorotase: Rudimentary.
  N-Carbamoyl-L-aspartate <=> (S)-Dihydroorotate. (S)-Dihydroorotate + H2O <=> N-Carbamoyl-L-aspartate (R01993, EC 3.5.2.3). Catalysed by carbamoyl-phosphate synthase / aspartate carbamoyltransferase / dihydroorotase: Rudimentary.
  Tn antigen <=> Thomsen-Friedenreich antigen. UDP-D-galactose + Tn antigen <=> UDP + Thomsen-Friedenreich antigen (R05908, EC 2.4.1.122). Catalysed by glycoprotein-N-acetylgalactosamine 3-beta-galactosyltransferase: C1galta (144471110).
  L-Threonine <=> 2-Oxobutanoate. L-Threonine <=> 2-Oxobutanoate + Ammonia (R00996, EC 4.3.1.19). Catalysed by threonine dehydratase: Srr (144468750).
  7,8-Dihydroneopterin 3'-triphosphate <=> 6-Pyruvoyltetrahydropterin. 7,8-Dihydroneopterin 3'-triphosphate <=> 6-Pyruvoyltetrahydropterin + Triphosphate (R04286, EC 4.2.3.12). Catalysed by 6-pyruvoyltetrahydropterin/6-carboxytetrahydropterin synthase: Purple.
  dTDP <=> dTTP. ATP + dTDP <=> ADP + dTTP (R02093, EC 2.7.4.6). Catalysed by nucleoside-diphosphate kinase: Awd.
  L-Tyrosine <=> Tyramine. L-Tyrosine <=> Tyramine + CO2 (R00736, EC 4.1.1.28). Catalysed by aromatic-L-amino-acid/L-tryptophan decarboxylase: Ddc.
  D-Fructose 6-phosphate <=> D-Glucosamine 6-phosphate. L-Glutamine + D-Fructose 6-phosphate <=> L-Glutamate + D-Glucosamine 6-phosphate (R00768, EC 2.6.1.16). Catalysed by glutamine---fructose-6-phosphate transaminase (isomerizing): Gfat2 (144470045).
  Ammonia <=> L-Glutamine. ATP + L-Glutamate + Ammonia <=> ADP + Orthophosphate + L-Glutamine (R00253, EC 6.3.1.2). Catalysed by glutamine synthetase: Gs2 (144470759).
  (2R)-3-Sulfolactate <=> 3-Sulfopyruvate. (2R)-3-Sulfolactate + NAD+ <=> 3-Sulfopyruvate + NADH + H+ (R07136, EC 1.1.1.37). Catalysed by malate dehydrogenase: Mdh1; malate dehydrogenase: Mdh2.
  L-Aspartate <=> beta-Alanine. L-Aspartate <=> beta-Alanine + CO2 (R00489, EC 4.1.1.15). Catalysed by glutamate decarboxylase: Gad1 (144467636).
  Propanoyl-CoA <=> Propenoyl-CoA. Propanoyl-CoA + Oxygen <=> Propenoyl-CoA + Hydrogen peroxide (R12356, EC 1.3.3.6). Catalysed by acyl-CoA oxidase: 144467997.
  3-Oxopropanoate <=> Acetyl-CoA. 3-Oxopropanoate + CoA + NAD+ <=> Acetyl-CoA + CO2 + NADH + H+ (R00705, EC 1.2.1.18, 1.2.1.27). Catalysed by malonate-semialdehyde dehydrogenase (acetylating) / methylmalonate-semialdehyde dehydrogenase: 144470006.
  3-Oxopropanoate <=> Acetyl-CoA. 3-Oxopropanoate + CoA + NADP+ <=> Acetyl-CoA + CO2 + NADPH + H+ (R00706, EC 1.2.1.18). Catalysed by malonate-semialdehyde dehydrogenase (acetylating) / methylmalonate-semialdehyde dehydrogenase: 144470006.
  Pantothenate <=> D-4'-Phosphopantothenate. ATP + Pantothenate <=> ADP + D-4'-Phosphopantothenate (R03018, EC 2.7.1.33). Catalysed by type II pantothenate kinase: Fbl (144478668).
  L-Serine <=> Pyruvate. L-Serine <=> Pyruvate + Ammonia (R00220, EC 4.3.1.19). Catalysed by threonine dehydratase: Srr.
  L-Glutamate + L-Cysteine <=> gamma-L-Glutamyl-L-cysteine. ATP + L-Glutamate + L-Cysteine <=> ADP + Orthophosphate + gamma-L-Glutamyl-L-cysteine (R00894, EC 6.3.2.2). Catalysed by glutamate---cysteine ligase catalytic subunit: Gclc (144471220).
  1D-myo-Inositol 3-phosphate <=> myo-Inositol. 1D-myo-Inositol 3-phosphate + H2O <=> myo-Inositol + Orthophosphate (R01187, EC 3.1.3.25). Catalysed by myo-inositol-1(or 4)-monophosphatase: 144473137.
  Dihydrolipoylprotein <=> Lipoylprotein. Dihydrolipoylprotein + NAD+ <=> Lipoylprotein + NADH + H+ (R03815, EC 1.8.1.4). Catalysed by dihydrolipoyl dehydrogenase: 144476989.
  L-Proline <=> (S)-1-Pyrroline-5-carboxylate. L-Proline + Quinone <=> (S)-1-Pyrroline-5-carboxylate + Hydroquinone (R01253, EC 1.5.5.2). Catalysed by proline dehydrogenase: Slga (144473373).
  Phenylpyruvate <=> L-Phenylalanine. L-Phenylalanine + 2-Oxoglutarate <=> Phenylpyruvate + L-Glutamate (R00694, EC 2.6.1.5). Catalysed by tyrosine aminotransferase: Tat.
  L-Glutamate <=> 4-Aminobutanoate. L-Glutamate <=> 4-Aminobutanoate + CO2 (R00261, EC 4.1.1.15). Catalysed by glutamate decarboxylase: Gad1.
  (Gal)2 (GlcA)1 (GlcNAc)1 (Xyl)1 (Ser)1 <=> (Gal)2 (GlcA)2 (GlcNAc)1 (Xyl)1 (Ser)1. UDP-D-glucuronate + G00162 <=> UDP + G00163 (R05935, EC 2.4.1.225). Catalysed by glucuronyl/N-acetylglucosaminyl transferase EXT1: Ttv (144470677); glucuronyl/N-acetylglucosaminyl transferase EXT2: Sotv (144470498).
  1-Acylglycerol <=> Glycerol. 1-Acylglycerol + H2O <=> Glycerol + Fatty acid (R01351, EC 3.1.1.23). Catalysed by abhydrolase domain-containing protein 16A: 144473391.
  D-Mannose <=> D-Mannose 6-phosphate. ATP + D-Mannose <=> ADP + D-Mannose 6-phosphate (R01326, EC 2.7.1.1). Catalysed by hexokinase: 144469481, Hex-a.
  L-Ornithine <=> Putrescine. L-Ornithine <=> Putrescine + CO2 (R00670, EC 4.1.1.17). Catalysed by ornithine decarboxylase: 144475655.
  Sphingosine <=> Sphingosine 1-phosphate. Sphingosine + ATP <=> Sphingosine 1-phosphate + ADP (R01926, EC 2.7.1.91). Catalysed by sphingosine kinase: Sk2 (144469890).
  D-Glucose 1-phosphate <=> D-Glucose 6-phosphate (R08639, EC 5.4.2.2). Catalysed by phosphoglucomutase: Pgm1.
  Hexadecanoic acid <=> Palmitoyl-CoA. ATP + Hexadecanoic acid + CoA <=> AMP + Palmitoyl-CoA + Diphosphate (R01280, EC 6.2.1.3). Catalysed by long-chain-fatty-acid---CoA ligase: Acsl (144475930), 144478698.
  Ubiquinone + NADH + H+ => Ubiquinol + NAD+. Ubiquinone + NADH + H+ + 4 H+ <=> Ubiquinol + NAD+ + 4 H+ (R11945, EC 7.1.1.2). Catalysed by NADH dehydrogenase (ubiquinone) Fe-S protein 1: Nd-75 (144474426); NADH dehydrogenase (ubiquinone) Fe-S protein 8: Nd-23 (144473071); NADH dehydrogenase (ubiquinone) flavoprotein 1: Nd-51 (144475430); NADH dehydrogenase (ubiquinone) flavoprotein 2: Nd-24 (144467884).
  D-Ribose 5-phosphate <=> 5-Phospho-alpha-D-ribose 1-diphosphate. ATP + D-Ribose 5-phosphate <=> AMP + 5-Phospho-alpha-D-ribose 1-diphosphate (R01049, EC 2.7.6.1). Catalysed by ribose-phosphate pyrophosphokinase: Prps (144472125).
  (Glc)3 (GlcNAc)2 (Man)9 (PP-Dol)1 + Protein asparagine <=> Dolichyl diphosphate + (Glc)3 (GlcNAc)2 (Man)9 (Asn)1. Protein asparagine + G00008 <=> Dolichyl diphosphate + G00009 (R05976, EC 2.4.99.18). Catalysed by dolichyl-diphosphooligosaccharide---protein glycosyltransferase subunit 4: 144469237; dolichyl-diphosphooligosaccharide---protein glycosyltransferase: Stt3a (144474728), Stt3b (144477657); dolichyl-diphosphooligosaccharide---protein glycosyltransferase subunit 1 (ribophorin I): 144469814; dolichyl-diphosphooligosaccharide---protein glycosyltransferase subunit DAD1/OST2: Dad1 (144472640); dolichyl-diphosphooligosaccharide---protein glycosyltransferase subunit DDOST/WBP1: Ost48 (144473091).
  L-Lysine <=> N6-(L-1,3-Dicarboxypropyl)-L-lysine. N6-(L-1,3-Dicarboxypropyl)-L-lysine + NADP+ + H2O <=> L-Lysine + 2-Oxoglutarate + NADPH + H+ (R00716, EC 1.5.1.8). Catalysed by alpha-aminoadipic semialdehyde synthase: Lkrsdh (144475346).
  N6-(L-1,3-Dicarboxypropyl)-L-lysine <=> L-2-Aminoadipate 6-semialdehyde. N6-(L-1,3-Dicarboxypropyl)-L-lysine + NAD+ + H2O <=> L-Glutamate + L-2-Aminoadipate 6-semialdehyde + NADH + H+ (R02313, EC 1.5.1.9). Catalysed by alpha-aminoadipic semialdehyde synthase: Lkrsdh.
  2-Oxoadipate <=> Glutaryl-CoA. 2-Oxoadipate + CoA + NAD+ <=> Glutaryl-CoA + CO2 + NADH + H+ (R01933, EC 1.2.1.-). Catalysed by dihydrolipoyl dehydrogenase: 144476989.
  Malonyl-[acyl-carrier protein] + Hexadecanoyl-[acp] <=> 3-Oxostearoyl-[acp]. Hexadecanoyl-[acp] + Malonyl-[acyl-carrier protein] <=> 3-Oxostearoyl-[acp] + Acyl-carrier protein + CO2 (R07762, EC 2.3.1.179). Catalysed by 3-oxoacyl-[acyl-carrier-protein] synthase II: 144474221.
  Hexadecanoic acid <=> Palmitoyl-CoA. Palmitoyl-CoA + H2O <=> CoA + Hexadecanoic acid (R01274, EC 3.1.2.22). Catalysed by palmitoyl-protein thioesterase: Ppt2 (144478625).
  Retinol <=> Retinal. Retinol + NAD+ <=> Retinal + NADH + H+ (R02124, EC 1.1.1.1). Catalysed by S-(hydroxymethyl)glutathione dehydrogenase / alcohol dehydrogenase: Fdh (144469684).
  Malonyl-CoA <=> Very-long-chain 3-oxoacyl-CoA. Very-long-chain acyl-CoA + Malonyl-CoA <=> Very-long-chain 3-oxoacyl-CoA + CO2 + CoA (R10825, EC 2.3.1.199). Catalysed by elongation of very long chain fatty acids protein 4: 144476390.
  Acetoacetyl-CoA <=> Acetoacetate. Succinyl-CoA + Acetoacetate <=> Succinate + Acetoacetyl-CoA (R00410, EC 2.8.3.5). Catalysed by 3-oxoacid CoA-transferase: Scot (144472038).
  Carnosine <=> beta-Alanyl-N(pi)-methyl-L-histidine. S-Adenosyl-L-methionine + Carnosine <=> S-Adenosyl-L-homocysteine + beta-Alanyl-N(pi)-methyl-L-histidine (R02144, EC 2.1.1.22). Catalysed by carnosine N-methyltransferase: 144468950.
  Propanoyl-CoA <=> 2-Methylacetoacetyl-CoA. Propanoyl-CoA + Acetyl-CoA <=> CoA + 2-Methylacetoacetyl-CoA (R00927, EC 2.3.1.16). Catalysed by acetyl-CoA acyltransferase 2: Yip2; acetyl-CoA acyltransferase: Mtpbeta.
  L-Glutamate <=> L-Glutamine. L-Glutamine + H2O <=> L-Glutamate + Ammonia (R00256, EC 3.5.1.2, 6.3.5.5). Catalysed by glutaminase: Gls (144470590); carbamoyl-phosphate synthase / aspartate carbamoyltransferase / dihydroorotase: Rudimentary.
  2-Oxoglutarate <=> L-Glutamate. 2 L-Glutamate + NAD+ <=> L-Glutamine + 2-Oxoglutarate + NADH + H+ (R00093, EC 1.4.1.14). Catalysed by glutamate synthase (NADH): 144474160.
  2-Oxoglutarate <=> L-Glutamate. L-Glutamate + NAD+ + H2O <=> 2-Oxoglutarate + Ammonia + NADH + H+ (R00243, EC 1.4.1.3). Catalysed by glutamate dehydrogenase (NAD(P)+): Gdh.
  L-Threonine <=> L-2-Amino-3-oxobutanoic acid. L-Threonine + NAD+ <=> L-2-Amino-3-oxobutanoic acid + NADH + H+ (R01465, EC 1.1.1.103). Catalysed by threonine 3-dehydrogenase: Tdh (144468039).
  Acetate <=> Acetyl adenylate. ATP + Acetate <=> Diphosphate + Acetyl adenylate (R00316, EC 6.2.1.1). Catalysed by acetyl-CoA synthetase: Accoas.
  Acetyl adenylate <=> Acetyl-CoA. Acetyl adenylate + CoA <=> AMP + Acetyl-CoA (R00236, EC 6.2.1.1). Catalysed by acetyl-CoA synthetase: Accoas.
  Pyruvate <=> Acetyl-CoA. Pyruvate + CoA + NAD+ <=> Acetyl-CoA + CO2 + NADH + H+ (R00209, EC 1.2.1.104). Catalysed by pyruvate dehydrogenase E1 component subunit beta: Pdhb (144475760); dihydrolipoyl dehydrogenase: 144476989.
  Pyruvate <=> (S)-Lactate. (S)-Lactate + NAD+ <=> Pyruvate + NADH + H+ (R00703, EC 1.1.1.27). Catalysed by L-lactate dehydrogenase: 144472631.
  Pyruvate <=> L-Cysteine. L-Cysteine + H2O <=> Hydrogen sulfide + Pyruvate + Ammonia (R00782, EC 4.4.1.13). Catalysed by kynurenine---oxoglutarate transaminase / cysteine-S-conjugate beta-lyase / glutamine---phenylpyruvate transaminase: Kyat.
  L-Cystine <=> Thiocysteine. L-Cystine + H2O <=> Pyruvate + Ammonia + Thiocysteine (R02408, EC 4.4.1.13). Catalysed by kynurenine---oxoglutarate transaminase / cysteine-S-conjugate beta-lyase / glutamine---phenylpyruvate transaminase: Kyat.
  3-Sulfino-L-alanine <=> Hypotaurine. 3-Sulfino-L-alanine <=> Hypotaurine + CO2 (R02466, EC 4.1.1.15). Catalysed by glutamate decarboxylase: Gad1.
  Taurine <=> L-Cysteate. L-Cysteate <=> Taurine + CO2 (R01682, EC 4.1.1.15). Catalysed by glutamate decarboxylase: Gad1.
  Phosphoenolpyruvate <=> Pyruvate. Nucleoside triphosphate + Pyruvate <=> NDP + Phosphoenolpyruvate (R02320, EC 2.7.1.40). Catalysed by pyruvate kinase: 144469760.
  2-Oxoglutarate <=> Succinyl-CoA. 2-Oxoglutarate + CoA + NAD+ <=> Succinyl-CoA + CO2 + NADH + H+ (R08549, EC 1.2.1.105). Catalysed by 2-oxoglutarate dehydrogenase E1 component: Nc73ef; dihydrolipoyl dehydrogenase: 144476989.
  D-Glutamate <=> D-Glutamine. D-Glutamine + H2O <=> D-Glutamate + Ammonia (R01579, EC 3.5.1.2). Catalysed by glutaminase: Gls.
  2-Methylpropanoyl-CoA <=> 2-Methylprop-2-enoyl-CoA. 2-Methylpropanoyl-CoA + Acceptor <=> 2-Methylprop-2-enoyl-CoA + Reduced acceptor (R02661, EC 1.3.8.5). Catalysed by short-chain 2-methylacyl-CoA dehydrogenase: 144467653.
  (S)-Methylmalonate semialdehyde <=> Propanoyl-CoA. (S)-Methylmalonate semialdehyde + CoA + NAD+ <=> Propanoyl-CoA + CO2 + NADH + H+ (R00935, EC 1.2.1.27). Catalysed by malonate-semialdehyde dehydrogenase (acetylating) / methylmalonate-semialdehyde dehydrogenase: 144470006.
  (9Z,12Z,15Z)-Octadecatrienoic acid <=> Phosphatidylcholine. Phosphatidylcholine + H2O <=> 1-Acyl-sn-glycero-3-phosphocholine + (9Z,12Z,15Z)-Octadecatrienoic acid (R07859, EC 3.1.1.4). Catalysed by secretory phospholipase A2: Gxivspla2 (144468521).
  L-Phenylalanine <=> Phenethylamine. L-Phenylalanine <=> Phenethylamine + CO2 (R00699, EC 4.1.1.28). Catalysed by aromatic-L-amino-acid/L-tryptophan decarboxylase: Ddc.
  4-Coumaryl alcohol <=> p-Hydroxyphenyl lignin (R04007, EC 1.11.1.7). Catalysed by peroxiredoxin 6: Prx6a (144477214).
  Coniferyl alcohol <=> Guaiacyl lignin (R02596, EC 1.11.1.7). Catalysed by peroxiredoxin 6: Prx6a.
  Sinapyl alcohol <=> Syringyl lignin (R03919, EC 1.11.1.7). Catalysed by peroxiredoxin 6: Prx6a.
  D-Ribulose 5-phosphate <=> D-Ribulose. ATP + D-Ribulose <=> ADP + D-Ribulose 5-phosphate (R01526, EC 2.7.1.47). Catalysed by D-ribulokinase: 144468828.
  GDP <=> GTP. GTP + Pyruvate <=> GDP + Phosphoenolpyruvate (R00430, EC 2.7.1.40). Catalysed by pyruvate kinase: 144469760.
  GTP <=> 3',5'-Cyclic GMP. GTP <=> 3',5'-Cyclic GMP + Diphosphate (R00434, EC 4.6.1.1, 4.6.1.2). Catalysed by guanylate cyclase, other: 144474357, Gyc88e (144478533); adenylate cyclase 3: Ac3 (144475084); adenylate cyclase 5: 144472796; adenylate cyclase 8: Adcy8 (144471481); adenylate cyclase 9: Ac13e (144474791); guanylate cyclase soluble subunit beta: Gycbeta100b (144478234); atrial natriuretic peptide receptor 1: 144470898.
  3',5'-Cyclic GMP <=> GMP. 3',5'-Cyclic GMP + H2O <=> GMP (R01234, EC 3.1.4.17, 3.1.4.35). Catalysed by retinal rod rhodopsin-sensitive cGMP 3',5'-cyclic phosphodiesterase subunit delta: Prbp (144469261).
  Xanthosine 5'-phosphate <=> Xanthosine. Xanthosine 5'-phosphate + H2O <=> Xanthosine + Orthophosphate (R02719, EC 3.1.3.5). Catalysed by 5'-nucleotidase: Nt5b.
  1,7-Dimethylxanthine <=> 1,7-Dimethyluric acid. 1,7-Dimethylxanthine + Oxygen + H2O <=> 1,7-Dimethyluric acid + Hydrogen peroxide (R07977, EC 1.17.3.2). Catalysed by xanthine dehydrogenase/oxidase: Ry.
  Deoxyguanosine <=> dGMP. dGMP + H2O <=> Deoxyguanosine + Orthophosphate (R01968, EC 3.1.3.5). Catalysed by 5'-nucleotidase: Nt5b.
  Tetrahydrofolate <=> 10-Formyltetrahydrofolate. 10-Formyltetrahydrofolate + NADP+ + H2O <=> Tetrahydrofolate + CO2 + NADPH + H+ (R00941, EC 1.5.1.6). Catalysed by formyltetrahydrofolate dehydrogenase: 144472656.
  Tetrahydrofolate <=> 5,10-Methenyltetrahydrofolate. 5'-Phosphoribosylglycinamide + 5,10-Methenyltetrahydrofolate + H2O <=> 5'-Phosphoribosyl-N-formylglycinamide + Tetrahydrofolate (R04326, EC 2.1.2.2). Catalysed by phosphoribosylamine--glycine ligase / phosphoribosylglycinamide formyltransferase / phosphoribosylformylglycinamidine cyclo-ligase: Gart.
  AMP <=> Adenosine. ATP + Adenosine <=> ADP + AMP (R00185, EC 2.7.1.20). Catalysed by adenosine kinase: Adk2 (144468512).
  ATP <=> 3',5'-Cyclic AMP. ATP <=> 3',5'-Cyclic AMP + Diphosphate (R00089, EC 4.6.1.1). Catalysed by adenylate cyclase 3: Ac3; adenylate cyclase 5: 144472796; adenylate cyclase 8: Adcy8; adenylate cyclase 9: Ac13e.
  3',5'-Cyclic AMP <=> AMP. 3',5'-Cyclic AMP + H2O <=> AMP (R00191, EC 3.1.4.53). Catalysed by cAMP-specific phosphodiesterase 4: Dnc (144473828).
  dATP <=> dADP. dATP + Pyruvate <=> dADP + Phosphoenolpyruvate (R01138, EC 2.7.1.40). Catalysed by pyruvate kinase: 144469760.
  dADP <=> dAMP. ATP + dAMP <=> ADP + dADP (R01547, EC 2.7.4.3). Catalysed by adenylate kinase: Ak6.
  dAMP <=> Deoxyadenosine. dAMP + H2O <=> Deoxyadenosine + Orthophosphate (R02088, EC 3.1.3.5). Catalysed by 5'-nucleotidase: Nt5b.
  IMP <=> GMP. IMP + Ammonia + NADP+ <=> GMP + NADPH + H+ (R01134, EC 1.7.1.7). Catalysed by GMP reductase: 144473148.
  D-Fructose <=> D-Fructose 6-phosphate. ATP + D-Fructose <=> ADP + D-Fructose 6-phosphate (R00760, EC 2.7.1.1). Catalysed by hexokinase: 144469481, Hex-a.
